EMBL GEMs Variovorax paradoxus EPS: Pyruvate metabolism
Organism: Variovorax paradoxus EPS
11 reactions and 14 genes.
The model file names no subsystems; reactions are grouped by the subsystem or pathway that their identifiers have in BiGG, VMH, KEGG or MetaCyc, so a group may be only a fragment of its pathway.

1. Acetate kinase, EC 2.7.2.15
   Acetate + ATP ⇌ Acetyl phosphate + ADP  (cytosol)
   Genes: WP_013542781.1 or WP_013543972.1

2. Phosphotransacetylase, EC 2.3.1.8
   Acetyl-CoA + Phosphate ⇌ Acetyl phosphate + CoA  (cytosol)
   Genes: WP_013542766.1

3. Acetyl-CoA synthetase, EC 6.2.1.1
   Acetate + ATP + CoA → Acetyl-CoA + AMP + Diphosphate  (cytosol)
   Genes: WP_013538591.1 or WP_013541818.1

4. Acetaldehyde dehydrogenase (acetylating), EC 1.2.1.10
   Acetaldehyde + CoA + NAD+ ⇌ Acetyl-CoA + H+ + NADH  (cytosol)
   Genes: WP_013540585.1 or WP_013542788.1

5. Acetaldehyde dehydrogenase
   Acetyl-CoA + 2 H+ + 2 NADH → CoA + Ethanol + 2 NAD+  (cytosol)
   Genes: WP_013542788.1

6. Alcohol dehydrogenase (ethanol), EC 1.1.1.71
   Ethanol + NAD+ ⇌ Acetaldehyde + H+ + NADH  (cytosol)
   Genes: WP_013540323.1 or WP_013541525.1 or WP_013541591.1 or WP_013542788.1

7. Alcohol dehydrogenase  reverse rxn  acetaldehyde   ethanol, EC 1.1.1.71
   Acetaldehyde + H+ + NADH → Ethanol + NAD+  (cytosol)
   Genes: WP_013541525.1

8. Aldose reductase (acetol)
   Acetol + H+ + NADPH → (S)-Propane-1,2-diol + NADP+  (cytosol)

9. D-Lactaldehyde NAD+ oxidoreductase (glutathione-formylating)
   Reduced glutathione + D-Lactaldehyde + NAD+ ⇌ H+ + (R)-S-Lactoylglutathione + NADH  (cytosol)
   Genes: WP_013540323.1 or WP_013541440.1

10. Sodium transport out via ABC system, EC 3.6.3.15, 3.6.3.7
   ATP [cytosol] + H2O [cytosol] + Sodium [cytosol] → ADP [cytosol] + H+ [cytosol] + Phosphate [cytosol] + Sodium [extracellular space]
   Genes: WP_013539707.1 and WP_013540359.1

11. Oxaloacetate decarboxylase, EC 4.1.1.3
   H+ + Oxaloacetate → CO2 + Pyruvate  (cytosol)
   Genes: WP_013542663.1